Cardiolipin Biosynthesis CL(16:0/16:0/22:0/25:0) (SMP0223454)

Organism: Homo sapiens
Category: Metabolite Pathway / Metabolic

Description
Cardiolipin (CL) is an important component of the inner mitochondrial membrane where it constitutes about 20% of the total lipid composition. It is essential for the optimal function of numerous enzymes that are involved in mitochondrial energy metabolism (Wikipedia). Cardiolipin biosynthesis occurs mainly in the mitochondria, but there also exists an alternative synthesis route for CDP-diacylglycerol that takes place in the endoplasmic reticulum. This second route may supplement this pathway. All membrane-localized enzymes are coloured dark green in the image. First, dihydroxyacetone phosphate (or glycerone phosphate) from glycolysis is used by the cytosolic enzyme glycerol-3-phosphate dehydrogenase [NAD(+)] to synthesize sn-glycerol 3-phosphate. Second, the mitochondrial outer membrane enzyme glycerol-3-phosphate acyltransferase esterifies an acyl-group to the sn-1 position of sn-glycerol 3-phosphate to form 1-acyl-sn-glycerol 3-phosphate (lysophosphatidic acid or LPA). Third, the enzyme 1-acyl-sn-glycerol-3-phosphate acyltransferase converts LPA into phosphatidic acid (PA or 1,2-diacyl-sn-glycerol 3-phosphate) by esterifying an acyl-group to the sn-2 position of the glycerol backbone. PA is then transferred to the inner mitochondrial membrane to continue cardiolipin synthesis. Fourth, magnesium-dependent phosphatidate cytidylyltransferase catalyzes the conversion of PA into CDP-diacylglycerol. Fifth, CDP-diacylglycerol--glycerol-3-phosphate 3-phosphatidyltransferase synthesizes phosphatidylglycerophosphate (PGP). Sixth, phosphatidylglycerophosphatase and protein-tyrosine phosphatase dephosphorylates PGP to form phosphatidylglycerol (PG). Last, cardiolipin synthase catalyzes the synthesis of cardiolipin by transferring a phosphatidyl group from a second CDP-diacylglycerol to PG. It requires a divalent metal cation cofactor.

Reactions among these elements
1. Dihydroxyacetone phosphate + NADH => Glycerol 3-phosphate + NAD; enzyme: Glycerol-3-phosphate dehydrogenase [NAD(+)], cytoplasmic (GPD1)

Proteins
Glycerol-3-phosphate dehydrogenase [NAD(+)], cytoplasmic (GPD1, P21695); 1-Acyl-sn-glycerol-3-phosphate acyltransferase epsilon (AGPAT5, Q9NUQ2); Phosphatidate cytidylyltransferase 2 (CDS2, O95674); CDP-diacylglycerol--glycerol-3-phosphate 3-phosphatidyltransferase, mitochondrial (PGS1, Q32NB8); Phosphatidylglycerophosphatase and protein-tyrosine phosphatase 1 (PTPMT1, Q8WUK0); Cardiolipin synthase (CRLS1, Q9UJA2); Glycerol-3-phosphate acyltransferase

Genes in the diagram
GPAM

Metabolites
CDP-DG(14:0/14:0); CDP-DG(16:0/14:0); Coenzyme A; Cytidine monophosphate; Cytidine triphosphate; Dihydroxyacetone phosphate; Glycerol 3-phosphate; Hydrogen Ion; LysoPA(16:0/0:0); NAD; NADH; Oleoyl-CoA; PA(16:0/14:0); PG(16:0/16:0); PGP(16:0/14:0); Phosphate; Pyrophosphate; Tetradecanoyl-CoA ; Water

References
PMID 16678169, PMID 21173190, PMID 22409430, PMID 18238778, PMID 16460752, PMID 24549054, PMID 7772607, PMID 14702039, PMID 17974005